Cardiolipin Biosynthesis CL(a-15:0/i-16:0/18:2(9Z,11Z)/20:0) (SMP0568266)

Organism: Bos taurus
Category: Metabolite Pathway / Metabolic
Propagated by homology from SMP0441038

Summary:
Cardiolipin (CL) is an important component of the inner mitochondrial membrane where it constitutes about 20% of the total lipid composition. It is essential for the optimal function of numerous enzymes that are involved in mitochondrial energy metabolism (Wikipedia). Cardiolipin biosynthesis occurs mainly in the mitochondria, but there also exists an alternative synthesis route for CDP-diacylglycerol that takes place in the endoplasmic reticulum. This second route may supplement this pathway. All membrane-localized enzymes are coloured dark green in the image. First, dihydroxyacetone phosphate (or glycerone phosphate) from glycolysis is used by the cytosolic enzyme glycerol-3-phosphate dehydrogenase [NAD(+)] to synthesize sn-glycerol 3-phosphate. Second, the mitochondrial outer membrane enzyme glycerol-3-phosphate acyltransferase esterifies an acyl-group to the sn-1 position of sn-glycerol 3-phosphate to form 1-acyl-sn-glycerol 3-phosphate (lysophosphatidic acid or LPA). Third, the enzyme 1-acyl-sn-glycerol-3-phosphate acyltransferase converts LPA into phosphatidic acid (PA or 1,2-diacyl-sn-glycerol 3-phosphate) by esterifying an acyl-group to the sn-2 position of the glycerol backbone. PA is then transferred to the inner mitochondrial membrane to continue cardiolipin synthesis. Fourth, magnesium-dependent phosphatidate cytidylyltransferase catalyzes the conversion of PA into CDP-diacylglycerol. Fifth, CDP-diacylglycerol--glycerol-3-phosphate 3-phosphatidyltransferase synthesizes phosphatidylglycerophosphate (PGP). Sixth, phosphatidylglycerophosphatase and protein-tyrosine phosphatase dephosphorylates PGP to form phosphatidylglycerol (PG). Last, cardiolipin synthase catalyzes the synthesis of cardiolipin by transferring a phosphatidyl group from a second CDP-diacylglycerol to PG. It requires a divalent metal cation cofactor.

Reactions among these elements:
1. Dihydroxyacetone phosphate + NADH => Glycerol 3-phosphate + NAD; catalysed by Glycerol-3-phosphate dehydrogenase [NAD(+)], cytoplasmic (GPD1)

Proteins:
Glycerol-3-phosphate dehydrogenase [NAD(+)], cytoplasmic (GPD1, Q5EA88); Glycerol-3-phosphate dehydrogenase [NAD(+)], cytoplasmic (GPD1, Q2HJE6); Phosphatidate cytidylyltransferase 2 (CDS2, A0JNC1); CDP-diacylglycerol--glycerol-3-phosphate 3-phosphatidyltransferase, mitochondrial (PGS1, Q2KJ28); Glycerol-3-phosphate acyltransferase; 1-Acyl-sn-glycerol-3-phosphate acyltransferase epsilon; Phosphatidylglycerophosphatase and protein-tyrosine phosphatase 1; Cardiolipin synthase

Genes in the diagram:
GPAM, AGPAT4, PTPMT1, CRLS1

Metabolites:
Anteisopentadecanoyl-CoA; CDP-DG(a-15:0/i-16:0); Coenzyme A; Cytidine monophosphate; Cytidine triphosphate; Dihydroxyacetone phosphate; Glycerol 3-phosphate; Hydrogen Ion; Isohexadecanoyl-CoA; NAD; NADH; PG(16:0/16:0); Phosphate; Pyrophosphate; Water

References:
PMID 16305752, PMID 16276094, PMID 19393038